EMBL GEMs Streptococcus pyogenes M1 GAS SF370: Cysteine Metabolism
Organism: Streptococcus pyogenes M1 GAS SF370
9 reactions and 7 genes.
The model file names no subsystems; reactions are grouped by the subsystem or pathway that their identifiers have in BiGG, VMH, KEGG or MetaCyc, so a group may be only a fragment of its pathway.

1. Alanyl aminopeptidase (cys-gly), EC 3.4.13.18
   Cys-Gly + H2O -> L-Cysteine + Glycine  (cytosol)
   Genes: NP_269276.1 or NP_269373.1

2. Cysteine synthase  Thiosulfate, EC 2.5.1.47, 2.5.1.49, 4.2.99.8
   O-Acetyl-L-serine + Reduced thioredoxin + Thiosulfate <-> Acetate + L-Cysteine + H+ + Sulfite + Oxidized thioredoxin  (cytosol)
   Genes: NP_269670.1

3. Cysteine desulfurase
   L-Cysteine -> L-Alanine + Sulfur  (cytosol)
   Genes: NP_269031.2

4. Sulfite reductase  NADPH2, EC 1.8.1.2
   5 H+ + 3 NADPH + Sulfite -> 3 H2O + Hydrogen sulfide + 3 NADP+  (cytosol)
   Genes: NP_268951.1

5. Cysteine synthase, EC 2.5.1.65
   O-Acetyl-L-serine + Hydrogen sulfide -> Acetate + L-Cysteine + H+  (cytosol)
   Genes: NP_269670.1

6. Cysteine synthase, EC 2.5.1.47, 2.5.1.65
   O-Acetyl-L-serine + Hydrogen sulfide -> Acetate + L-Cysteine  (cytosol)
   Genes: NP_269670.1

7. Sulfate adenyltransferase, EC 2.7.7.4
   ATP + GTP + H2O + Sulfate -> Adenosine 5'-phosphosulfate + GDP + Phosphate + Diphosphate  (cytosol)
   Genes: NP_268865.1

8. Serine O-acetyltransferase, EC 2.3.1.30
   Acetyl-CoA + L-Serine <-> O-Acetyl-L-serine + CoA  (cytosol)
   Genes: NP_269920.1

9. O-acetyl-L-serine sulfhydrylase, EC 2.5.1.47
   O-Acetyl-L-serine + Thiosulfate -> Acetate + S-Sulfo-L-cysteine  (cytosol)
   Genes: NP_269670.1